Lysine degradation in Salmonella enterica subsp. enterica serovar Typhi str. Ty2
Subsystem of Path2Models BMID000000140268, a genome-scale metabolic model of Salmonella enterica subsp. enterica serovar Typhi str. Ty2. It holds 7 reactions and 8 genes.
The model assigns no subsystems; reactions are grouped by the KEGG pathway of their KEGG reaction, so a group may be only a fragment of its pathway. Arrows are two-way because the pipeline did not curate directions.

1. (S)-3-Hydroxybutanoyl-CoA:NAD+ oxidoreductase, EC 1.1.1.157, 1.1.1.211, 1.1.1.35
   H(+) + NADH(2-) + acetoacetyl-CoA(4-) ⇌ (S)-3-hydroxybutanoyl-CoA(4-) + NAD(+)  (intracellular)
   Genes: t0476 or t3315
   KEGG R01975

2. (S)-3-Hydroxybutanoyl-CoA hydro-lyase, EC 4.2.1.-, 4.2.1.116, 4.2.1.17, 4.2.1.55
   H2O + crotonoyl-CoA(4-) ⇌ (S)-3-hydroxybutanoyl-CoA(4-)  (intracellular)
   Genes: t0476 or t3315
   KEGG R03026

3. Butanoyl-CoA:(acceptor) 2,3-oxidoreductase, EC 1.3.1.44, 1.3.8.1, 1.3.99.2
   H(+) + NADH(2-) + crotonoyl-CoA(4-) ⇌ butanoyl-CoA + NAD(+)  (intracellular)
   Genes: t2541
   KEGG R01171

4. Acetyl-CoA:acetyl-CoA C-acetyltransferase, EC 2.3.1.16, 2.3.1.9
   CoA + acetoacetyl-CoA(4-) ⇌ 2 acetyl-CoA(4-)  (intracellular)
   Genes: t2929
   KEGG R00238

5. 2-Oxoadipate:lipoamde 2-oxidoreductase(decarboxylating and acceptor-succinylating), EC 1.2.4.2
   2 H(+) + 2-oxoadipate(2-) + Enzyme N6-(lipoyl)lysine ⇌ CO(2) + [Dihydrolipoyllysine-residue succinyltransferase] S-glutaryldihydrolipoyllysine  (intracellular)
   Genes: t2140
   KEGG R01940

6. Glutaryl-CoA:dihydrolipoamide S-succinyltransferase, EC 2.3.1.61
   dihydrolipoylprotein + glutaryl-CoA(5-) ⇌ CoA + [Dihydrolipoyllysine-residue succinyltransferase] S-glutaryldihydrolipoyllysine  (intracellular)
   Genes: t2139
   KEGG R02571

7. L-lysine carboxy-lyase (cadaverine-forming), EC 4.1.1.18
   H(+) + L-lysinium(1+) ⇌ CO(2) + cadaverine  (intracellular)
   Genes: t0236 or t0297
   KEGG R00462

Genes: t0476, t3315, t2929, t2140, t0236, t0297, t2139, t2541